# Cardiolipin Biosynthesis CL(i-15:0/17:0/a-17:0/24:0) (SMP0691593)

Organism: Rattus norvegicus
Category: Metabolite Pathway / Metabolic
Propagated by homology from SMP0237704

## Summary
Cardiolipin (CL) is an important component of the inner mitochondrial membrane where it constitutes about 20% of the total lipid composition. It is essential for the optimal function of numerous enzymes that are involved in mitochondrial energy metabolism (Wikipedia). Cardiolipin biosynthesis occurs mainly in the mitochondria, but there also exists an alternative synthesis route for CDP-diacylglycerol that takes place in the endoplasmic reticulum. This second route may supplement this pathway. All membrane-localized enzymes are coloured dark green in the image. First, dihydroxyacetone phosphate (or glycerone phosphate) from glycolysis is used by the cytosolic enzyme glycerol-3-phosphate dehydrogenase [NAD(+)] to synthesize sn-glycerol 3-phosphate. Second, the mitochondrial outer membrane enzyme glycerol-3-phosphate acyltransferase esterifies an acyl-group to the sn-1 position of sn-glycerol 3-phosphate to form 1-acyl-sn-glycerol 3-phosphate (lysophosphatidic acid or LPA). Third, the enzyme 1-acyl-sn-glycerol-3-phosphate acyltransferase converts LPA into phosphatidic acid (PA or 1,2-diacyl-sn-glycerol 3-phosphate) by esterifying an acyl-group to the sn-2 position of the glycerol backbone. PA is then transferred to the inner mitochondrial membrane to continue cardiolipin synthesis. Fourth, magnesium-dependent phosphatidate cytidylyltransferase catalyzes the conversion of PA into CDP-diacylglycerol. Fifth, CDP-diacylglycerol--glycerol-3-phosphate 3-phosphatidyltransferase synthesizes phosphatidylglycerophosphate (PGP). Sixth, phosphatidylglycerophosphatase and protein-tyrosine phosphatase dephosphorylates PGP to form phosphatidylglycerol (PG). Last, cardiolipin synthase catalyzes the synthesis of cardiolipin by transferring a phosphatidyl group from a second CDP-diacylglycerol to PG. It requires a divalent metal cation cofactor.

## References
PMID 15057822, PMID 22673903, PMID 15489334, PMID 15632090